One subsystem of Results_151015_negative_control_0.25_iMM904_NADcorrected_1127_FTHFLm_YPD (tlawrence3/Tasmanian-Devil), a genome-scale metabolic model of Saccharomyces cerevisiae S288C: 3 reactions and 2 genes.
The model file names no subsystems; reactions are grouped by the subsystem or pathway that their identifiers have in BiGG, VMH, KEGG or MetaCyc, so a group may be only a fragment of its pathway.

1. Methylglyoxal synthase, EC 4.2.3.3
   Dihydroxyacetone_phosphate → Methylglyoxal + Phosphate  (cytosol)

2. Lactoylglutathione lyase, EC 4.4.1.5
   Reduced_glutathione + Methylglyoxal → R S Lactoylglutathione  (cytosol)
   Genes: GLO1

3. Hydroxyacylglutathione hydrolase, EC 3.1.2.6
   H2O + R S Lactoylglutathione → Reduced_glutathione + H + D_Lactate  (cytosol)
   Genes: GLO2

Subsystem: Methylglyoxal Metabolism